A KEGG organism pathway
Organism: Methanosarcina barkeri 227 (Prokaryotes > Archaea > Methanobacteriota > Methanosarcina)
Genes are placed on KEGG's reference pathway by orthology. The organism may not use every step.

Reactions:
- 1-Hydroxymethylnaphthalene => 1-Naphthaldehyde. 1-Hydroxymethylnaphthalene + NAD+ <=> 1-Naphthaldehyde + NADH + H+ (R06917, EC 1.1.1.1). Catalysed by alcohol dehydrogenase: MSBR2_0737.
- (2-Naphthyl)methanol => 2-Naphthaldehyde. (2-Naphthyl)methanol + NAD+ <=> 2-Naphthaldehyde + NADH + H+ (R06927, EC 1.1.1.1). Catalysed by alcohol dehydrogenase: MSBR2_0737.

This pathway is Naphthalene degradation - Methanosarcina barkeri 227.
KEGG pathway mbar00626
Class: Metabolism > Xenobiotics biodegradation and metabolism
